One subsystem of The Consensus Genome-Scale Metabolic Model of Yeast (ModelSEED/ModelSEEDDatabase), a genome-scale metabolic model of an organism or community that the file does not name: 3 reactions and 7 genes.

1. enolase, EC 4.2.1.11
   2-phospho-D-glyceric acid ⇌ H2O + phosphoenolpyruvate  (cytoplasm)
   Genes: COBRAProtein943 or COBRAProtein375 or COBRAProtein424 or COBRAProtein941 or COBRAProtein942
   Evidence: PMID 7520111

2. phosphofructokinase, EC 2.7.1.11
   ATP + D-fructose 6-phosphate → ADP + D-fructose 1,6-bisphosphate + H+  (cytoplasm)
   Genes: COBRAProtein691 or (COBRAProtein370 and COBRAProtein691)
   Evidence: PMID 3007939

3. phosphofructokinase (s7p), EC 2.7.1.11
   ATP + sedoheptulose 7-phosphate → ADP + H+ + sedoheptulose 1,7-bisphosphate  (cytoplasm)
   Genes: COBRAProtein691 or (COBRAProtein370 and COBRAProtein691)

Genes: COBRAProtein943, COBRAProtein375, COBRAProtein424, COBRAProtein941, COBRAProtein942, COBRAProtein691, COBRAProtein370

Subsystem: RNA degradation